Ubiquinone and other terpenoid-quinone biosynthesis in an organism or community that the file does not name
Subsystem of Psychrobacter_sp_S10_bc08_testmultiplegenomes (TheMEMOLab/SalmonMicrobialGenomeAtlas_SMGA), a genome-scale metabolic model of an organism or community that the file does not name. It holds 19 reactions and 6 genes.

reaction | equation | compartment | EC | gene rule | PMID
CHRPL: Chorismate pyruvate lyase | chorismate => 4-hydroxybenzoate + Pyruvate | cytosol | 4.1.3.40 | Psychrobacter_sp._S10_bc08__testmultiplegenomes.RAST.CDS.439 | -
HBZOPT: Hydroxybenzoate octaprenyltransferase | 4-hydroxybenzoate + all-trans-Octaprenyl diphosphate => 3-Octaprenyl-4-hydroxybenzoate + Diphosphate | cytosol | 2.5.1.39 | Psychrobacter_sp._S10_bc08__testmultiplegenomes.RAST.CDS.1369 | -
OPHBDC: Octaprenyl-hydroxybenzoate decarboxylase | 3-Octaprenyl-4-hydroxybenzoate + H+ => 2-Octaprenylphenol + CO2 | cytosol | 4.1.1.98 | - | -
NOPHMO: R04987 | 2-Octaprenylphenol + H+ + NADPH + O2 => 2-Octaprenyl-6-hydroxyphenol + H2O + NADP+ | cytosol | - | Psychrobacter_sp._S10_bc08__testmultiplegenomes.RAST.CDS.53 | -
OHPHM: 2-octaprenyl-6-hydroxyphenol methylase | 2-Octaprenyl-6-hydroxyphenol + S-Adenosyl-L-methionine => 2-Octaprenyl-6-methoxyphenol + S-Adenosyl-L-homocysteine + H+ | cytosol | 2.1.1.222 | Psychrobacter_sp._S10_bc08__testmultiplegenomes.RAST.CDS.658 or Psychrobacter_sp._S10_bc08__testmultiplegenomes.RAST.CDS.658 | -
OMPHHX3: 2-octaprenyl-6-methoxyphenol hydroxylase (anaerobic) | 2-Octaprenyl-6-methoxyphenol + 2 ATP + 3 H2O + NAD+ => 2-Octaprenyl-6-methoxy-1,4-benzoquinol + 2 ADP + 3 H+ + NADH + 2 phosphate | cytosol | - | - | -
OMBZLM: 2-Octaprenyl-6-methoxy-benzoquinol methylase | 2-Octaprenyl-6-methoxy-1,4-benzoquinol + S-Adenosyl-L-methionine => 2-Octaprenyl-3-methyl-6-methoxy- 1,4-benzoquinol + S-Adenosyl-L-homocysteine + H+ | cytosol | 2.1.1.201 | Psychrobacter_sp._S10_bc08__testmultiplegenomes.RAST.CDS.1738 | -
OMMBLHX3: 2-Octaprenyl-3-methyl-6-methoxy-1,4-benzoquinol hydroxylase (anaerobic) | 2-Octaprenyl-3-methyl-6-methoxy- 1,4-benzoquinol + 2 ATP + 3 H2O + NAD+ => 2-Octaprenyl-3-methyl-5-hydroxy-6-methoxy-1,4-benzoquinol + 2 ADP + 3 H+ + NADH + 2 phosphate | cytosol | - | - | -
DMQMT: 3-Dimethylubiquinonol 3-methyltransferase | 2-Octaprenyl-3-methyl-5-hydroxy-6-methoxy-1,4-benzoquinol + S-Adenosyl-L-methionine => S-Adenosyl-L-homocysteine + H+ + Ubiquinol-8 | cytosol | 2.1.1.64 | Psychrobacter_sp._S10_bc08__testmultiplegenomes.RAST.CDS.658 | -
DMQMT2: 3-demethylubiquinone-9 3-o-methyltransferase | S-Adenosyl-L-methionine + 2-Octaprenyl-3-methyl-5-hydroxy-6-methoxy-1,4-benzoquinone <=> S-Adenosyl-L-homocysteine + Ubiquinone-8 | cytosol | - | Psychrobacter_sp._S10_bc08__testmultiplegenomes.RAST.CDS.658 or Psychrobacter_sp._S10_bc08__testmultiplegenomes.RAST.CDS.658 | -
R04989: rxn03396 | 2-Octaprenyl-6-methoxyphenol + NADPH + O2 => 2-Octaprenyl-6-methoxy-1,4-benzoquinone + H2O + H+ + NADP+ | cytosol | - | Psychrobacter_sp._S10_bc08__testmultiplegenomes.RAST.CDS.54 | -
OPHHX3: 2-Octaprenylphenol hydroxylase (anaerobic) | 2-Octaprenylphenol + 2 ATP + 3 H2O + NAD+ => 2-Octaprenyl-6-hydroxyphenol + 2 ADP + 3 H+ + NADH + 2 phosphate | cytosol | - | - | -
2S6HCC: 2 succinyl 6 hydroxy 2 4 cyclohexadiene 1 carboxylate synthase | 2-Oxoglutarate + H+ + Isochorismate <=> 2-Succinyl-6-hydroxy-2,4-cyclohexadiene-1-carboxylate + CO2 + Pyruvate | cytosol | - | - | -
SUCBZS: O-succinylbenzoate-CoA synthase | 2-Succinyl-6-hydroxy-2,4-cyclohexadiene-1-carboxylate => H2O + o-Succinylbenzoate | cytosol | 4.2.1.113 | - | -
SUCBZL: o-succinylbenzoate-CoA ligase | ATP + CoA + o-Succinylbenzoate => AMP + Diphosphate + O-Succinylbenzoyl-CoA | cytosol | 6.2.1.26 | - | -
NPHS: naphthoate synthase | O-Succinylbenzoyl-CoA => CoA + 1,4-Dihydroxy-2-naphthoate | cytosol | 4.1.3.36 | - | -
DHNAOT4: 1,4-dihydroxy-2-naphthoate octaprenyltransferase | 1,4-Dihydroxy-2-naphthoate + H+ + all-trans-Octaprenyl diphosphate => 2-Demethylmenaquinol 8 + CO2 + Diphosphate | cytosol | 2.5.1.74 | - | -
AMMQLT8: S-adenosylmethione:2-demthylmenaquinole methyltransferase (menaquinone 8) | 2-Demethylmenaquinol 8 + S-Adenosyl-L-methionine => S-Adenosyl-L-homocysteine + H+ + Menaquinol 8 | cytosol | 2.1.1.163 | - | -
ICHORS: isochorismate synthase | chorismate <=> Isochorismate | cytosol | 5.4.4.2 | - | -